One subsystem of AGORA2 Escherichia coli 2733950, a genome-scale metabolic model of Escherichia coli 2733950, version 2.01: 14 reactions and 21 genes.

- 6-Phospho-D-galactose <-> D-Tagatose 6-phosphate in the cytosol. galactose-6-phosphate isomerase (EC 5.3.1.26), encoded by EC2733950_RS02220 or WP_000151726.1.
- Galactitol 1-phosphate + Nicotinamide adenine dinucleotide <-> proton + Nicotinamide adenine dinucleotide - reduced + D-Tagatose 6-phosphate in the cytosol. Galactitol-1-phosphate dehydrogenase (EC 1.1.1.251), encoded by (EC2733950_RS13000 or WP_001400602.1) or (WP_001400602.1 or EC2733950_RS13000).
- D-Galactonate -> 2-Dehydro-3-deoxy-D-galactonate + Water in the cytosol. galactonate dehydratase (EC 4.2.1.6), encoded by EC2733950_RS21770 or EC2733950_RS21770.
- 2-Dehydro-3-deoxy-D-galactonate + ATP -> 2-Dehydro-3-deoxy-D-galactonate 6-phosphate + ADP + proton in the cytosol. 2-dehydro-3-deoxygalactonokinase (EC 2.7.1.58), encoded by EC2733950_RS21780 or WP_000127091.1.
- 2-Dehydro-3-deoxy-D-galactonate 6-phosphate <-> Glyceraldehyde 3-phosphate + Pyruvate in the cytosol. 2-dehydro-3-deoxy-6-phosphogalactonate aldolase (EC 4.1.2.21), encoded by EC2733950_RS21775 or EC2733950_RS18650.
- D-Tagatose 1,6-biphosphate <-> Dihydroxyacetone phosphate + Glyceraldehyde 3-phosphate in the cytosol. Tagatose-bisphosphate aldolase (EC 4.1.2.40), encoded by EC2733950_RS19070.
- Galactitol 1-phosphate + Nicotinamide adenine dinucleotide <-> L-Tagatose 6-phosphate + Nicotinamide adenine dinucleotide - reduced in the cytosol. galactitol-1-phosphate:NAD+ oxidoreductase, encoded by WP_001400602.1 or EC2733950_RS13000.
- 3-Ketolactose + Water <-> 3-Keto-beta-D-galactose + beta D-glucose in the cytosol. 3-Ketolactose galactohydrolase, encoded by WP_001399966.1 or EC2733950_RS03580.
- Water + Lactose -> D-Galactose + D-glucose in the cytosol. b-galactosidase (EC 3.2.1.23), encoded by (WP_001399966.1 or EC2733950_RS03580) or (EC2733950_RS03580 or WP_001399966.1).
- ATP + D-Galactose -> ADP + D-galactopyranose 1-phosphate + proton in the cytosol. Galactokinase (EC 2.7.1.6), encoded by EC2733950_RS05735 or WP_000053415.1.
- D-galactopyranose 1-phosphate + proton + UTP <-> Diphosphate + UDP-D-galactose(2-) in the cytosol. Galactose-1-Phosphate Uridylyltransferase (EC 2.7.7.10, 2.7.7.64), encoded by EC2733950_RS05740 or WP_001400101.1.
- UDPglucose <-> UDP-D-galactose(2-) in the cytosol. UDPglucose 4-Epimerase (EC 5.1.3.2), encoded by EC2733950_RS05745 or WP_001265438.1.
- D-galactopyranose 1-phosphate + UDPglucose <-> D-Glucose 1-phosphate + UDP-D-galactose(2-) in the cytosol. UDPglucose-Hexose-1-Phosphate Uridylyltransferase (EC 2.7.7.12), no gene assigned.
- D-Glucose 1-phosphate + proton + UTP <-> Diphosphate + UDPglucose in the cytosol. UTP-Glucose-1-Phosphate Uridylyltransferase (EC 2.7.7.9), encoded by WP_001505954.1 or EC2733950_RS08575 or EC2733950_RS12760.

Subsystem: Galactose metabolism